# Quorum sensing - Campylobacter jejuni subsp. jejuni 00-2544
KEGG pathway cjen02024
Organism: Campylobacter jejuni subsp. jejuni 00-2544 (Prokaryotes > Bacteria > Campylobacterota > Campylobacter)
Projected from a reference pathway through KEGG orthologs, so not all of it need apply to this organism.
Class: Cellular Processes > Cellular community - prokaryotes

[Interactions and regulation (reference wiring, genes placed by orthology)]
* N755_01199 [luxS] is linked to R-THMF (relation type not given).

[Genes]
* N755_01199: S-ribosylhomocysteinase [K07173; EC 4.4.1.21]
* N755_00379: anthranilate synthase subunit I [K01657; EC 4.1.3.27]
* N755_00743: phospho-2-dehydro-3-deoxyheptonate aldolase [K01626; EC 2.5.1.54]
* N755_00754: ABC transporter substrate-binding protein [K02055]
* N755_00758: ABC transporter permease [K02053]
* N755_00757: ABC transporter permease [K02054]
* N755_00759: ABC transporter ATP-binding protein [K02052]
* N755_01025: branched-chain amino acid ABC transporter substrate-binding protein [K01999]
* N755_01024: branched-chain amino acid ABC transporter substrate-binding protein [K01999]
* N755_01023: branched-chain amino acid ABC transporter permease [K01997]
* N755_01022: branched-chain amino acid ABC transporter permease [K01998]
* livG (N755_01021): leucine/isoleucine/valine transporter ATP-binding subunit [K01995]
* N755_01020: amino acid ABC transporter ATPase [K01996]
* N755_01001: GTP cyclohydrolase [K01497; EC 3.5.4.25]
* N755_01649: riboflavin deaminase [K11752; EC 3.5.4.26, 1.1.1.193]
* N755_00398: RND transporter [K18139]
* N755_00968: insertase [K03217]
* N755_02015: preprotein translocase subunit SecE [K03073]
* N755_00272: preprotein translocase subunit SecG [K03075]
* N755_01717: preprotein translocase subunit SecY [K03076]
* N755_01098: preprotein translocase subunit YajC [K03210]
* N755_00952: preprotein translocase subunit SecA [K03070; EC 7.4.2.8]
* N755_01206: cell division protein FtsY [K03110]
* N755_00736: signal recognition particle [K03106; EC 3.6.5.4]
